One subsystem of 1496.2358.PATRIC.KEGGprot.bhi (csbl/cdifficile_diet_interactions), a genome-scale metabolic model of an organism or community that the file does not name: 13 reactions and 8 genes.
The model file names no subsystems; reactions are grouped by the subsystem or pathway that their identifiers have in BiGG, VMH, KEGG or MetaCyc, so a group may be only a fragment of its pathway.
The model names genes by KEGG entries, such as cdc:CD196_1884. These are probably homologs, not this organism's own genes.

1. Dihydroxy-Acid Dehydratase, EC 4.2.1.9
   2,3-Dihydroxy-3-methylvalerate → 3MOP + H2O  (cytosol)
   Genes: cdc:CD196_1884

2. (S)-2-Acetolactate methylmutase, EC 1.1.1.86, 5.4.99.3
   (2S)-2-hydroxy-2-methyl-3-oxobutanoate ⇌ 2-Oxo-3-hydroxyisovalerate  (cytosol)
   Genes: cdc:CD196_1436

3. (R)-2,3-Dihydroxy-3-methylbutanoate:NADP+ oxidoreductase, EC 1.1.1.86
   NADP + 2,3-Dihydroxy-isovalerate ⇌ NADPH + H+ + 2-Oxo-3-hydroxyisovalerate  (cytosol)
   Genes: cdc:CD196_1436

4. (R)-2,3-Dihydroxy-3-methylpentanoate:NADP+ oxidoreductase, EC 1.1.1.86
   NADP + 2,3-Dihydroxy-3-methylvalerate ⇌ NADPH + H+ + (R)-3-Hydroxy-3-methyl-2-oxopentanoate  (cytosol)
   Genes: cdc:CD196_1436

5. (S)-2-Aceto-2-hydroxybutanoate:NADP+ oxidoreductase (isomerizing), EC 1.1.1.86, 5.4.99.3
   2-Aceto-2-hydroxybutanoate ⇌ (R)-3-Hydroxy-3-methyl-2-oxopentanoate  (cytosol)
   Genes: cdc:CD196_1436

6. 2-Isopropylmalate Synthase, EC 2.3.3.13, 4.1.3.12
   H2O + Acetyl-CoA + 3-Methyl-2-oxobutanoate → 2-Isopropylmalate + CoA + H+  (cytosol)
   Genes: acel:acsn021_37080 or cdf:CD630_09890

7. Isopropylmalate Isomerase, EC 4.2.1.33
   2-Isopropylmalate ⇌ H2O + 2-Isopropylmaleate  (cytosol)
   Genes: cdf:CD630_09910 or cdf:CD630_09900

8. Isopropylmalate Isomerase, EC 4.2.1.33
   3-Isopropylmalate ⇌ 2-Isopropylmaleate + H2O  (cytosol)
   Genes: cdf:CD630_09910 or cdf:CD630_09900

9. (2R,3S)-3-isopropylmalate:NAD+ oxidoreductase, EC 1.1.1.85
   3-Isopropylmalate + NAD ⇌ 2-isopropyl-3-oxosuccinate + NADH + H+  (cytosol)
   Genes: cdf:CD630_09920

10. (R)-2-Methylmalate Hydro-Lyase, EC 4.2.1.35
   D-Citramalate ⇌ H2O + Citraconate  (cytosol)
   Genes: cdf:CD630_09910 or cdf:CD630_09900

11. 2-methylmaleate hydratase
   Citraconate + H2O ⇌ D-erythro-3-Methylmalate  (cytosol)
   Genes: cdf:CD630_09910 or cdf:CD630_09900

12. (2R,3S)-3-methylmalate:NAD+ oxidoreductase, EC 1.1.1.85
   D-erythro-3-Methylmalate + NAD → NADH + CO2 + 2-Oxobutyrate  (cytosol)
   Genes: cdf:CD630_09920

13. Acetolactate Synthase, EC 2.2.1.6
   Pyruvate + H+ + 2-Oxobutyrate ⇌ CO2 + 2-Aceto-2-hydroxybutanoate  (cytosol)
   Genes: cdf:CD630_15660

Subsystem: Valine, leucine and isoleucine biosynthesis